Nicotinate and nicotinamide metabolism in an organism or community that the file does not name
Subsystem of SRR9274985.asm1 (Gibbons-Lab/2021_microbiome_course_data), a genome-scale metabolic model of an organism or community that the file does not name. It holds 3 reactions and 2 genes.
The model file names no subsystems; reactions are grouped by the subsystem or pathway that their identifiers have in BiGG, VMH, KEGG or MetaCyc, so a group may be only a fragment of its pathway.

reaction | equation | compartment | EC | gene rule | PMID
L-aspartate oxidase | L-Aspartate + NAD+ -> 2 H+ + Iminoaspartate + NADH | cytosol | 1.4.1.21 | k141_38_52 | -
L-aspartate oxidase | L-Aspartate + NADP+ -> 2 H+ + Iminoaspartate + NADPH | cytosol | 1.4.1.21 | k141_38_52 | -
NAPRTase (rev) | H+ + Nicotinate + 5-Phospho-alpha-D-ribose 1-diphosphate <-> Nicotinate D-ribonucleotide + Diphosphate | cytosol | 2.4.2.11 | k141_80_4 | -

Genes: k141_38_52, k141_80_4